One subsystem of AGORA2 Staphylococcus aureus subsp aureus MRSA252, a genome-scale metabolic model of Staphylococcus aureus subsp aureus MRSA252, version 2.01: 3 reactions and 4 genes.

1. prephenate dehydrogenase, EC 1.3.1.12
   NAD+ + Prephenate → 3-(4-hydroxyphenyl)pyruvate + CO2 + NADH  (cytosol)
   Genes: 282458.4.1379_15.peg

2. Tyrosine Transaminase, EC 2.6.1.1, 2.6.1.5, 2.6.1.57, 2.6.1.9
   2-Oxoglutarate + L-tyrosine ⇌ 3-(4-hydroxyphenyl)pyruvate + L-glutamate  (cytosol)
   Genes: 282458.4.2042_21.peg or 282458.4.776_17.peg

3. PrephenateNADP+ oxidoreductase(decarboxylating), EC 1.3.1.13
   NADP+ + Prephenate → 3-(4-hydroxyphenyl)pyruvate + CO2 + NADPH  (cytosol)
   Genes: SAR_RS07035

Genes: 282458.4.1379_15.peg, SAR_RS07035, 282458.4.2042_21.peg, 282458.4.776_17.peg

Subsystem: Tyrosine metabolism